One subsystem of m9-EX_glc_e7.44-EX_h2o2_e0.5-oxidative_stress_60minContext_Model (extrevaro/e-merlin), a genome-scale metabolic model of Pseudomonas putida KT2440: 18 reactions and 4 genes.
The model file names no subsystems; reactions are grouped by the subsystem or pathway that their identifiers have in BiGG, VMH, KEGG or MetaCyc, so a group may be only a fragment of its pathway.

- L alaninylhistidine + H2O -> L-Alanine + L-Histidine in the cytosol. Aminopeptidase  Ala His, encoded by PP_0980 or PP_2017.
- L alaninylleucine + H2O -> L-Alanine + L-Leucine in the cytosol. Aminopeptidase  Ala Leu, encoded by PP_0980 or PP_2017.
- L alaninylthreonine + H2O -> L-Alanine + L-Threonine in the cytosol. Aminopeptidase  Ala Thr, encoded by PP_0980 or PP_2017.
- L alaninyltryptophan + H2O -> L-Alanine + L-Tryptophan in the cytosol. Aminopeptidase  Ala Trp, encoded by PP_0980 or PP_2017.
- Glycylglycine C4H8N2O3 + H2O -> 2 Glycine in the cytosol. Hydrolysis of glycylycine for uptake, encoded by PP_0980 or PP_2017.
- L glycinylglutamine + H2O -> L-Glutamine + Glycine in the cytosol. Aminopeptidase  Gly Gln, encoded by PP_0980 or PP_2017.
- L glycinylglutamate + H2O -> L-Glutamate + Glycine in the cytosol. Aminopeptidase  Gly Glu, encoded by PP_0980 or PP_2017.
- L Glycinylmethionine + H2O -> Glycine + L-Methionine in the cytosol. Aminopeptidase  Gly Met, encoded by PP_0980 or PP_2017.
- Glycylphenylalanine + H2O -> Glycine + L-Phenylalanine in the cytosol. Hydrolysis of glycylphenylalanine (EC 3.4.11.2, 3.4.13), encoded by PP_0980 or PP_2017.
- L glycinylserine + H2O -> Glycine + L-Serine in the cytosol. Aminopeptidase  Gly Ser, encoded by PP_0980 or PP_2017.
- H2O + L histidinylglycine -> Glycine + L-Histidine in the cytosol. Aminopeptidase  His Gly, encoded by PP_0980 or PP_2017.
- H2O + L histidinylhistidine -> 2 L-Histidine in the cytosol. Aminopeptidase  His His, encoded by PP_0980 or PP_2017.
- Leucylleucine + H2O -> 2 L-Leucine in the cytosol. Hydrolysis of Leucylleucine in the small intestine for cellular uptake (EC 3.4.13), encoded by PP_0980 or PP_2017.
- Beta Alaninamide + H2O -> Beta-Alanine + Ammonium in the cytosol. Beta Alaninamide amidohydrolase, encoded by PP_3844 or PP_3846.
- Beta alanylL alanine + H2O -> D-Alanine + L-Alanine in the cytosol. Beta alanine L alanine dipeptidase, encoded by PP_3844.
- Beta alanyl beta alanine + H2O -> 2 D-Alanine in the cytosol. Beta alanine beta alanine dipeptidase, encoded by PP_3844.
- Beta alanylL glycine + H2O -> D-Alanine + Glycine in the cytosol. Beta alanine L glycine dipeptidase, encoded by PP_3844.
- Beta alanylL leucine + H2O -> D-Alanine + L-Leucine in the cytosol. Beta alanine L leucine dipeptidase, encoded by PP_3844.

Subsystem: Alternate Carbon and Nitrogen source, Dipeptide Metabolism